KBase model GCF_000330885.1: Nicotinate and nicotinamide metabolism
Organism: Rhizobium tropici CIAT 899
14 reactions and 15 genes.
The model file names no subsystems; reactions are grouped by the subsystem or pathway that their identifiers have in BiGG, VMH, KEGG or MetaCyc, so a group may be only a fragment of its pathway.

- H2O + Nicotinamide ribonucleotide => Phosphate + N-Ribosylnicotinamide in the cytosol. Nicotinamide ribonucleotide phosphohydrolase (EC 3.1.3.5), encoded by RTCIAT899_RS14950.
- Phosphate + N-Ribosylnicotinamide <=> H+ + Nicotinamide + Ribose 1-phosphate in the cytosol. N-Ribosylnicotinamide:orthophosphate ribosyltransferase (EC 2.4.2.1), encoded by RTCIAT899_RS04240 and RTCIAT899_RS01285.
- H2O + Nicotinamide => NH3 + Niacin in the cytosol. Nicotinamide amidohydrolase (EC 3.5.1.19, 3.5.1.4), encoded by RTCIAT899_RS11055.
- Phosphate + Nicotinate D-ribonucleoside <=> H+ + Niacin + Ribose 1-phosphate in the cytosol. Nicotinate D-ribonucleoside:orthophosphate ribosyltransferase (EC 2.4.2.1), encoded by RTCIAT899_RS04240 and RTCIAT899_RS01285.
- PPi + Nicotinate ribonucleotide <=> PRPP + Niacin in the cytosol. Nicotinate D-ribonucleotide:diphosphate phosphoribosyltransferase (EC 2.4.2.11), encoded by RTCIAT899_RS01150.
- H+ + PRPP + Quinolinate => CO2 + PPi + Nicotinate ribonucleotide in the cytosol. Nicotinate-nucleotide:pyrophosphate phosphoribosyltransferase (carboxylating) (EC 2.4.2.19), encoded by RTCIAT899_RS25390.
- H2O + Nicotinate ribonucleotide => Phosphate + Nicotinate D-ribonucleoside in the cytosol. Nicotinate D-ribonucleotide phosphohydrolase (EC 3.1.3.5), encoded by RTCIAT899_RS14950.
- ATP + Nicotinate ribonucleotide <=> PPi + Deamido-NAD in the cytosol. ATP:nicotinamide-nucleotide adenylyltransferase (EC 2.7.7.1, 2.7.7.18), encoded by RTCIAT899_RS18325.
- H2O + ATP + L-Glutamine + Deamido-NAD => NAD + PPi + AMP + L-Glutamate + 2 H+ in the cytosol. Deamido-NAD+:L-glutamine amido-ligase (AMP-forming) (EC 6.3.5.1), encoded by RTCIAT899_RS10040.
- ATP + NH3 + Deamido-NAD => NAD + PPi + AMP + 2 H+ in the cytosol. deamido-NAD+:ammonia ligase (AMP-forming) (EC 6.3.1.5, 6.3.5.1), encoded by RTCIAT899_RS10040.
- NAD + NADPH <=> NADH + NADP in the cytosol. NADPH:NAD+ oxidoreductase (B-specific) (EC 1.6.1.1, 1.6.1.2, 1.6.1.3), encoded by RTCIAT899_RS07960 or (RTCIAT899_RS15240 and RTCIAT899_RS15235) or RTCIAT899_RS15230.
- ATP + NAD <=> NADP + ADP + H+ in the cytosol. ATP:NAD+ 2'-phosphotransferase (EC 2.7.1.23), encoded by RTCIAT899_RS07205.
- O2 + L-Aspartate => H2O2 + H+ + Iminoaspartate in the cytosol. L-aspartate:oxygen oxidoreductase (EC 1.4.3.16), encoded by RTCIAT899_RS25385.
- Glycerone-phosphate + Iminoaspartate => 2 H2O + Phosphate + Quinolinate in the cytosol. glycerone phosphate:iminosuccinate alkyltransferase (cyclizing) (EC 2.5.1.72), encoded by RTCIAT899_RS25380.